374_genome (pavan-kumar-s/community_modelling): choline biosynthesis III
Organism: an organism or community that the file does not name
4 reactions and 1 gene.

- CDPcholine + 1,2-Diacyl-sn-glycerol → H+ + CMP + Lecithin in the cytosol. CDP-choline:1,2-diacyl-sn-glycerol cholinephosphotransferase (EC 2.7.8.2, 2.7.8.16), encoded by NODE_1_638275_637310.
- CDPcholine + 1-Alkyl-2-acetyl-sn-glycerol ⇌ H+ + CMP + 2-Acetyl-1-alkyl-sn-glycero-3-phosphocholine in the cytosol. CDP-choline:1-alkyl-2-acetylglycerol cholinephosphotransferase (EC 2.7.8.2, 2.7.8.16), encoded by NODE_1_638275_637310.
- 1,2-Diacyl-sn-glycerol + CMP-2-trimethylaminoethylphosphonate ⇌ H+ + CMP + Diacylglyceryl-2-trimethylaminoethylphosphonate in the cytosol. CMP-N-trimethyl-2-aminoethylphosphonate:1,2-diacylglycerol cholinephosphotransferase (EC 2.7.8.2, 2.7.8.16), encoded by NODE_1_638275_637310.
- CDPcholine + 1-Alkyl-2-acylglycerol ⇌ H+ + CMP + 1-Radyl-2-acyl-sn-glycero-3-phosphocholine in the cytosol. rxn07266 (EC 2.7.8.2, 2.7.8.16), encoded by NODE_1_638275_637310.